Pyruvate metabolism in an organism or community that the file does not name
Subsystem of GCF_009696405.1 (pascalaldo/bigg_models_data), a genome-scale metabolic model of an organism or community that the file does not name. It holds 13 reactions and 27 genes.
The model file names no subsystems; reactions are grouped by the subsystem or pathway that their identifiers have in BiGG, VMH, KEGG or MetaCyc, so a group may be only a fragment of its pathway.

reaction | equation | compartment | EC | gene rule | PMID
ACKr: Acetate kinase | Acetate + ATP <=> Acetyl phosphate + ADP | cytosol | 2.7.2.1, 2.7.2.15 | CLOINNGCF_009696405_08510 | -
PTAr: Phosphotransacetylase | Acetyl-CoA + Phosphate <=> Acetyl phosphate + CoA | cytosol | 2.3.1.8 | CLOINNGCF_009696405_14670 | -
LacR: Lactate racemase | L-Lactate <=> D-Lactate | cytosol | 5.1.2.1 | CLOINNGCF_009696405_17155 | -
LDH_D: D-lactate dehydrogenase | D-Lactate + NAD+ <=> H+ + NADH + Pyruvate | cytosol | 1.1.1.28 | CLOINNGCF_009696405_09950 or CLOINNGCF_009696405_11165 | -
PFL: Pyruvate formate lyase | CoA + Pyruvate => Acetyl-CoA + Formate | cytosol | 2.3.1.54 | CLOINNGCF_009696405_03975 or CLOINNGCF_009696405_18600 or CLOINNGCF_009696405_18605 or (CLOINNGCF_009696405_03980 and CLOINNGCF_009696405_06510) or (CLOINNGCF_009696405_04500 and CLOINNGCF_009696405_06505) or (CLOINNGCF_009696405_04505 and CLOINNGCF_009696405_06390) or (CLOINNGCF_009696405_11840 and CLOINNGCF_009696405_11845) | -
ACALD: Acetaldehyde dehydrogenase (acetylating) | Acetaldehyde + CoA + NAD+ <=> Acetyl-CoA + H+ + NADH | cytosol | 1.2.1.10 | CLOINNGCF_009696405_14140 or CLOINNGCF_009696405_19315 | -
NAabcO: Sodium transport out via ABC system | ATP [cytosol] + H2O [cytosol] + Sodium [cytosol] => ADP [cytosol] + H+ [cytosol] + Sodium [extracellular space] + Phosphate [cytosol] | several | 3.6.3.15, 3.6.3.7 | CLOINNGCF_009696405_05630 or (CLOINNGCF_009696405_03850 and CLOINNGCF_009696405_03855 and CLOINNGCF_009696405_03860) | -
OAADC: Oxaloacetate decarboxylase | H+ + Oxaloacetate => CO2 + Pyruvate | cytosol | 1.1.1.38, 1.1.1.40, 4.1.1.3 | CLOINNGCF_009696405_20450 | -
PANO | H2O + Methylglyoxal + NAD+ => 2 H+ + NADH + Pyruvate | cytosol | - | CLOINNGCF_009696405_20035 | -
ALCD2ir: Alcohol dehydrogenase  reverse rxn  acetaldehyde   ethanol | Acetaldehyde + H+ + NADH <=> Ethanol + NAD+ | cytosol | 1.1.1.1, 1.1.1.71 | CLOINNGCF_009696405_14140 | -
ALCD2x: Alcohol dehydrogenase (ethanol) | Ethanol + NAD+ <=> Acetaldehyde + H+ + NADH | cytosol | 1.1.1.1, 1.1.1.71 | CLOINNGCF_009696405_19315 | -
MLG | Reduced glutathione + H+ + Methylglyoxal => S-lactoyl-glutathione | cytosol | - | CLOINNGCF_009696405_01555 or CLOINNGCF_009696405_04160 | -
SLGH | H2O + S-lactoyl-glutathione => Reduced glutathione + 2 H+ + D-Lactate | cytosol | - | CLOINNGCF_009696405_09125 | -

Genes: CLOINNGCF_009696405_14140, CLOINNGCF_009696405_19315, CLOINNGCF_009696405_08510, CLOINNGCF_009696405_09950, CLOINNGCF_009696405_11165, CLOINNGCF_009696405_17155, CLOINNGCF_009696405_01555, CLOINNGCF_009696405_04160, CLOINNGCF_009696405_05630, CLOINNGCF_009696405_03850, CLOINNGCF_009696405_03855, CLOINNGCF_009696405_03860, CLOINNGCF_009696405_20450, CLOINNGCF_009696405_20035, CLOINNGCF_009696405_03975, CLOINNGCF_009696405_18600, CLOINNGCF_009696405_18605, CLOINNGCF_009696405_03980, CLOINNGCF_009696405_06510, CLOINNGCF_009696405_04500, CLOINNGCF_009696405_06505, CLOINNGCF_009696405_04505, CLOINNGCF_009696405_06390, CLOINNGCF_009696405_11840, CLOINNGCF_009696405_11845, CLOINNGCF_009696405_14670, CLOINNGCF_009696405_09125